Sphingomonas_sp._SKA58_SEED_model (yw595/SEED): Glutathione metabolism
Organism: Sphingomonas sp. SKA58
6 reactions and 11 genes.
The model file names no subsystems; reactions are grouped by the subsystem or pathway that their identifiers have in BiGG, VMH, KEGG or MetaCyc, so a group may be only a fragment of its pathway.

- H2O2 + 2 GSH => 2 H2O + Oxidized glutathione in the cytosol. Glutathione:hydrogen-peroxide oxidoreductase (EC 1.11.1.9), encoded by peg.2575.
- NADP + 2 GSH <=> NADPH + H+ + Oxidized glutathione in the cytosol. glutathione:NADP+ oxidoreductase (EC 1.8.1.7), encoded by peg.1771.
- H2O + GSH <=> L-Glutamate + Cys-Gly in the cytosol. glutathione hydralase (periplasmic) (EC 2.3.2.2), encoded by (peg.2196) or (peg.3108) or (peg.3112).
- ATP + L-Glutamate + L-Cysteine => ADP + Phosphate + H+ + gamma-Glutamylcysteine in the cytosol. L-Glutamate:L-cysteine gamma-ligase (ADP-forming) (EC 6.3.2.2), encoded by peg.592.
- ATP + Glycine + gamma-Glutamylcysteine => ADP + Phosphate + GSH + H+ in the cytosol. gamma-L-Glutamyl-L-cysteine:glycine ligase (ADP-forming) (EC 6.3.2.3), encoded by peg.1050.
- H2O + Cys-Gly <=> Glycine + L-Cysteine in the cytosol. membrane alanyl aminopeptidase (EC 3.4.11.2), encoded by (peg.1696) or (peg.1592) or (peg.1026) or (peg.2139).